Fatty acid degradation in Saccharomyces cerevisiae S288C
Subsystem of The Consensus Genome-Scale Metabolic Model of Yeast (hongzhonglu/digital_cell_course), a genome-scale metabolic model of Saccharomyces cerevisiae S288C. It holds 9 reactions and 3 genes.

reaction | equation | compartment | EC | gene rule | PMID
r_0104: acetyl-CoA C-acetyltransferase | 2 acetyl-CoA <=> acetoacetyl-CoA + CoA | mitochondrion | 2.3.1.9 | ERG10 [YPL028W] | -
r_2295: delta3,delta2-enoyl-CoA isomerase (cis-dec-3-enoyl-CoA) | cis-dec-3-enoyl-CoA => 4 H+ + trans-dec-2-enoyl-CoA | peroxisome | 5.3.3.8 | ECI1 [YLR284C] | 12697341
r_2296: delta3,delta2-enoyl-CoA isomerase (trans-2,cis-5-dodecadienoyl-CoA) | trans-2,cis-5-dodecadienoyl-CoA => trans-3,cis-5-dodecadienoyl-CoA | peroxisome | 5.3.3.8 | ECI1 [YLR284C] | 12697341
r_2301: delta(3,5)-delta(2,4)-dienoyl-CoA isomerase (trans-3,cis-5-dodecadienoyl-CoA) | trans-3,cis-5-dodecadienoyl-CoA => trans-2,trans-4-dodecadienoyl-CoA | peroxisome | 5.3.3.- | DCI1 [YOR180C] | 12697341
r_2297: delta3,delta2-enoyl-CoA isomerase (trans-dodec-3-enoyl-CoA) | trans-dodec-3-enoyl-CoA => 4 H+ + trans-dodec-2-enoyl-CoA | peroxisome | 5.3.3.8 | ECI1 [YLR284C] | 12697341
r_2298: delta3,delta2-enoyl-CoA isomerase (cis-dodec-3-enoyl-CoA) | cis-dodec-3-enoyl-CoA => 4 H+ + trans-dodec-2-enoyl-CoA | peroxisome | 5.3.3.8 | ECI1 [YLR284C] | 12697341
r_2299: delta3,delta2-enoyl-CoA isomerase (trans-2,cis-5-tetradecadienoyl-CoA) | trans-2,cis-5-tetradecadienoyl-CoA => trans-3,cis-5-tetradecadienoyl-CoA | peroxisome | 5.3.3.8 | ECI1 [YLR284C] | 12697341
r_2302: delta(3,5)-delta(2,4)-dienoyl-CoA isomerase (trans-3,cis-5-tetradecadienoyl-CoA) | trans-3,cis-5-tetradecadienoyl-CoA => trans-2,trans-4-tetradecadienoyl-CoA | peroxisome | 5.3.3.- | DCI1 [YOR180C] | 12697341
r_2300: delta3,delta2-enoyl-CoA isomerase (trans-tetradec-3-enoyl-CoA) | trans-tetradec-3-enoyl-CoA => 4 H+ + trans-tetradec-2-enoyl-CoA | peroxisome | 5.3.3.8 | ECI1 [YLR284C] | 12697341